One subsystem of AGORA2 Staphylococcus aureus M0468, a genome-scale metabolic model of Staphylococcus aureus M0468, version 2.01: 18 reactions and 3 genes.

1. Hydrolysis of L-alanyl-L-aspartate, EC 3.4.11.23
   L-alanyl-L-aspartate + H2O <-> L-alanine + L-aspartate  (cytosol)
   Genes: U17_RS11110 or U17_RS05290 or U17_RS09040

2. Hydrolysis of L-alanyl-L-glutamine, EC 3.4.11.23
   L-alanyl-L-glutamine + H2O <-> L-alanine + L-glutamine  (cytosol)
   Genes: U17_RS11110 or U17_RS05290 or U17_RS09040

3. Hydrolysis of L-alanyl-L-glutamate, EC 3.4.11.23
   L-alanyl-L-glutamate + H2O <-> L-alanine + L-glutamate  (cytosol)
   Genes: U17_RS11110 or U17_RS05290 or U17_RS09040

4. Hydrolysis of L-alanylglycine, EC 3.4.11.23
   L-alanylglycine + H2O <-> L-alanine + Glycine  (cytosol)
   Genes: U17_RS11110 or U17_RS05290 or U17_RS09040

5. Hydrolysis of L-alanyl-L-histidine, EC 3.4.11.23
   L-alanyl-L-histidine + H2O <-> L-alanine + L-histidine  (cytosol)
   Genes: U17_RS11110 or U17_RS05290 or U17_RS09040

6. Hydrolysis of L-alanyl-L-leucine, EC 3.4.11.23
   L-alanyl-L-leucine + H2O <-> L-alanine + L-leucine  (cytosol)
   Genes: U17_RS11110 or U17_RS05290 or U17_RS09040

7. Hydrolysis of L-alanyl-L-threonine, EC 3.4.11.23
   L-alanyl-L-threonine + H2O <-> L-alanine + L-threonine  (cytosol)
   Genes: U17_RS11110 or U17_RS05290 or U17_RS09040

8. Hydrolysis of L-methionyl-L-alanine, EC 3.4.11.23
   H2O + L-methionyl-L-alanine <-> L-alanine + L-methionine  (cytosol)
   Genes: U17_RS11110 or U17_RS05290 or U17_RS09040

9. Hydrolysis of Glycyl-L-methionine, EC 3.4.11.23
   Glycyl-L-methionine + H2O <-> Glycine + L-methionine  (cytosol)
   Genes: U17_RS11110 or U17_RS05290 or U17_RS09040

10. Hydrolysis of Glycyl-L-asparagine, EC 3.4.11.23
   Glycyl-L-asparagine + H2O <-> L-asparagine + Glycine  (cytosol)
   Genes: U17_RS11110 or U17_RS05290 or U17_RS09040

11. Hydrolysis of Glycyl-L-aspartate, EC 3.4.11.23
   Glycyl-L-aspartate + H2O <-> L-aspartate + Glycine  (cytosol)
   Genes: U17_RS11110 or U17_RS05290 or U17_RS09040

12. Hydrolysis of Glycyl-L-glutamine, EC 3.4.11.23
   Glycyl-L-glutamine + H2O <-> L-glutamine + Glycine  (cytosol)
   Genes: U17_RS11110 or U17_RS05290 or U17_RS09040

13. Hydrolysis of Glycyl-L-glutamate, EC 3.4.11.23
   Glycyl-L-glutamate + H2O <-> L-glutamate + Glycine  (cytosol)
   Genes: U17_RS11110 or U17_RS05290 or U17_RS09040

14. Hydrolysis of Glycylleucine, EC 3.4.11.2
   Glycylleucine + H2O <-> Glycine + L-leucine  (cytosol)
   Genes: U17_RS11110 or U17_RS05290 or U17_RS09040

15. Hydrolysis of Glycylphenylalanine, EC 3.4.11.2
   Glycylphenylalanine + H2O <-> Glycine + L-phenylalanine  (cytosol)
   Genes: U17_RS11110 or U17_RS05290 or U17_RS09040

16. Hydrolysis of Prolylglycine, EC 3.4.13.18
   Glycylproline + H2O <-> Glycine + L-proline  (cytosol)
   Genes: U17_RS11110 or U17_RS05290 or U17_RS09040

17. Hydrolysis of Glycyl-L-tyrosine, EC 3.4.11.23
   Glycyl-L-tyrosine + H2O <-> Glycine + L-tyrosine  (cytosol)
   Genes: U17_RS11110 or U17_RS05290 or U17_RS09040

18. Gly-Cys aminopeptidase
   Gly-Cys + H2O -> L-cysteine + Glycine  (cytosol)
   Genes: U17_RS11110 or U17_RS05290 or U17_RS09040

Genes: U17_RS11110, U17_RS05290, U17_RS09040

Subsystem: Peptide metabolism